Methionine Metabolism in Syntrophus gentianae DSM 8423
Subsystem of EMBL GEMs Syntrophus gentianae DSM 8423, a genome-scale metabolic model of Syntrophus gentianae DSM 8423. It holds 13 reactions and 11 genes.
The model file names no subsystems; reactions are grouped by the subsystem or pathway that their identifiers have in BiGG, VMH, KEGG or MetaCyc, so a group may be only a fragment of its pathway.

reaction | equation | compartment | EC | gene rule | PMID
Adenosylhomocysteinase | S-Adenosyl-L-homocysteine + H2O <=> Adenosine + L-Homocysteine | cytosol | 3.3.1.1 | WP_093883359.1 | -
Methionine synthase | 5-Methyltetrahydrofolate + L-Homocysteine => H+ + L-Methionine + 5,6,7,8-Tetrahydrofolate | cytosol | 2.1.1.13 | WP_093882223.1 or WP_093884462.1 | -
Methionine adenosyltransferase | ATP + H2O + L-Methionine => S-Adenosyl-L-methionine + Phosphate + Diphosphate | cytosol | 2.5.1.6 | WP_093882806.1 or WP_093883027.1 or WP_093883358.1 | -
Methionine oxidation (spontaneous) | Hydrogen peroxide + L-Methionine => H2O + L-Methionine Sulfoxide | cytosol | - | none (spontaneous) | -
L-methionine-S-oxide reductase | L-Methionine Sulfoxide + Reduced thioredoxin => H2O + L-Methionine + Oxidized thioredoxin | cytosol | 1.8.4.14 | WP_093882146.1 | -
Methionine oxidation 2 (spontaneous) | Hydrogen peroxide + L-Methionine => H2O + L-methionine-R-sulfoxide | cytosol | - | none (spontaneous) | -
L-methionine-R-sulfoxide reductase | L-methionine-R-sulfoxide + Reduced thioredoxin => H2O + L-Methionine + Oxidized thioredoxin | cytosol | 1.8.4.14 | WP_093882146.1 | -
METS | 5-Methyltetrahydrofolate + L-Homocysteine => L-Methionine + 5,6,7,8-Tetrahydrofolate | cytosol | 2.1.1.13 | WP_093884462.1 | -
Homoserine O trans acetylase | Acetyl-CoA + L-Homoserine <=> Coenzyme A + O Acetyl L homoserine | cytosol | 2.3.1.31 | WP_093883473.1 or (WP_093883473.1 and WP_093883474.1) | -
O acetylhomoserine  thiol  lyase | Hydrogen sulfide + O Acetyl L homoserine => Acetate + H+ + L-Homocysteine | cytosol | 2.5.1.49 | WP_093883478.1 | -
Homoserine O-succinyltransferase | L-Homoserine + Succinyl-CoA => Coenzyme A + O-Succinyl-L-homoserine | cytosol | 2.3.1.46 | - | -
O-succinylhomoserine lyase (L-cysteine) | L-Cysteine + O-Succinyl-L-homoserine => L-Cystathionine + H+ + Succinate | cytosol | 2.5.1.48 | WP_093883478.1 | -
Cystathionine b-lyase | L-Cystathionine + H2O => L-Homocysteine + Ammonium + Pyruvate | cytosol | 4.4.1.8 | WP_093883255.1 | -

Genes: WP_093883359.1, WP_093883478.1, WP_093883255.1, WP_093883473.1, WP_093883474.1, WP_093882806.1, WP_093883027.1, WP_093883358.1, WP_093882223.1, WP_093884462.1, WP_093882146.1